Reactions with no subsystem in Paramagnetospirillum magneticum (part 1 of 4)
Subsystem of Magnetospirillum_magneticum_AMB-1_SEED_model (yw595/SEED), a genome-scale metabolic model of Paramagnetospirillum magneticum. It holds 562 reactions and 355 genes.

- H2O [cytosol] + ATP [cytosol] + L-Methionine S-oxide [extracellular] -> ADP [cytosol] + Phosphate [cytosol] + H+ [cytosol] + L-Methionine S-oxide [cytosol]. L-methionine S-oxide transport via ABC system, encoded by peg.1831.
- H2O + L-Methionine + trdox <-> L-Methionine S-oxide + trdrd in the cytosol. L-methionine:oxidized-thioredoxin S-oxidoreductase (EC 1.8.4.13), encoded by peg.1714.
- H2O2 + trdrd -> 2 H2O + trdox in the cytosol. hydrogen peroxide reductase (thioredoxin) (EC 1.11.1.-), encoded by peg.3851.
- ATP + trdrd -> H2O + dATP + trdox in the cytosol. Ribonucleotide reductase: ATP (EC 1.17.4.2), encoded by GAPFILLING.
- dATP + GMP <-> GDP + dADP in the cytosol. guanylate kinase (GMP:dATP) (EC 2.7.4.8), encoded by peg.703.
- ATP + dADP <-> ADP + dATP in the cytosol. ATP:nucleoside-diphosphate phosphatransferase (EC 2.7.4.6), encoded by peg.3203.
- 34.7965 H2O + 40.1701 ATP + 0.00427866 NAD + 0.00427866 NADP + 0.00427866 CoA + 0.00427866 FAD + 0.00427866 Pyridoxal phosphate + 0.00427866 S-Adenosyl-L-methionine + 0.256013 L-Glutamate + 0.00427866 Heme + 0.00427866 Mn2+ + 0.595803 Glycine + 0.00427866 Zn2+ + 0.500058 L-Alanine + 0.209101 GTP + 0.333546 L-Lysine + 0.234679 L-Aspartate + 0.00427866 GSH + 0.00427866 Sulfate + 0.288275 L-Arginine + 0.129877 CTP + 0.256013 L-Glutamine + 0.209702 L-Serine + 0.00427866 TPP + 0.00427866 Cu2+ + 0.149341 L-Methionine + 0.140267 UTP + 0.00427866 Ca2+ + 0.0551573 L-Tryptophan + 0.180562 L-Phenylalanine + 0.134251 L-Tyrosine + 0.0889802 L-Cysteine + 0.00427866 Tetrahydrofolate + 0.00427866 Cl- + 0.438657 L-Leucine + 0.0081999 dATP + 0.00427866 Putrescine + 0.0926226 L-Histidine + 0.215426 L-Proline + 0.234679 L-Asparagine + 0.00427866 Co2+ + 0.411598 L-Valine + 0.246647 L-Threonine + 0.00427866 Calomide + 0.00427866 10-Formyltetrahydrofolate + 0.00427866 K+ + 0.00427866 Riboflavin + 0.0152912 dGTP + 0.00427866 Mg_Mg + 0.00427866 Spermidine + 0.282551 L-Isoleucine + 0.00427866 5-Methyltetrahydrofolate + 0.0152912 dCTP + 0.0081999 TTP + 0.0290879 Bactoprenyl diphosphate + 0.00427866 Fe2+ + 0.00427866 fe3 + 0.00427866 ACP + 0.0290879 core oligosaccharide lipid A + 0.020852 phosphatidylethanolamine dioctadecanoyl + 0.020852 Phosphatidylglycerol dioctadecanoyl + 0.00427866 Ubiquinone-8 + 0.0290879 Peptidoglycan polymer (n subunits) + 0.020852 Diisoheptadecanoylphosphatidylethanolamine + 0.020852 Dianteisoheptadecanoylphosphatidylethanolamine + 0.020852 Diisoheptadecanoylphosphatidylglycerol + 0.020852 Dianteisoheptadecanoylphosphatidylglycerol + Protein biosynthesis + DNA replication + RNA transcription -> 40 ADP + 39.9957 Phosphate + 0.602401 PPi + 40 H+ + 0.00427866 Dimethylbenzimidazole + 0.00427866 Cobinamide + Biomass + 0.00427866 apo-ACP + 0.0290879 Peptidoglycan polymer (n-1 subunits) in the cytosol. Biomass, encoded by UNIVERSAL.
- Undecaprenyl-diphospho-N-acetylmuramoyl--N-acetylglucosamine-L-ala-D-glu-meso-2-6-diaminopimeloyl-D-ala-D-ala + Peptidoglycan polymer (n-1 subunits) <-> Bactoprenyl diphosphate + Peptidoglycan polymer (n subunits) in the cytosol. Peptidoglycan subunit synthesis, encoded by (peg.2649) or (peg.2903) or (peg.492).
- GDP + trdrd -> H2O + dGDP + trdox in the cytosol. Ribonucleotide reductase: GDP (EC 1.17.4.1), encoded by GAPFILLING.
- ATP + dGDP <-> ADP + dGTP in the cytosol. ATP:nucleoside-diphosphate phosphatransferase (EC 2.7.4.6), encoded by peg.3203.
- CDP + trdrd -> H2O + dCDP + trdox in the cytosol. 2'-Deoxycytidine diphosphate:oxidized-thioredoxin 2'-oxidoreductase (EC 1.17.4.1), encoded by GAPFILLING.
- FADH2 + Ubiquinone-8 -> FAD + Ubiquinol-8 in the cytosol. succinate dehyrdogenase, encoded by (peg.3544 and peg.3545 and peg.3546 and peg.3547) or (peg.944).
- H+ [extracellular] + D-Glucarate [extracellular] <-> H+ [cytosol] + D-Glucarate [cytosol]. glucarate transport in via proton symport (EC 2.A.3.1.-), encoded by peg.2850.
- H2O + H+ + dCMP -> NH3 + dUMP in the cytosol. dCMP aminohydrolase (EC 3.5.4.12), encoded by peg.2392.
- H2O + dUMP -> Phosphate + H+ + Deoxyuridine in the cytosol. 5'-nucleotidase (dUMP) (EC 3.1.3.5), encoded by (peg.2220) or (peg.3247).
- ATP + dUMP <-> ADP + dUDP in the cytosol. ATP:dTMP phosphotransferase (EC 2.7.4.4), encoded by peg.2196.
- H2O + 2-Acyl-sn-glycero-3-phosphoglycerol octadec-11-enoyl <-> H+ + Glycerophosphoglycerol + octadecenoate in the cytosol. Lysophospholipase L2 (2-acylglycerophosphoglycerol, n-C18:1) (EC 3.1.1.5), encoded by peg.3791.
- H2O + 1-Acyl-sn-glycero-3-phosphoglycerol tetradecanoyl <-> H+ + Glycerophosphoglycerol + Myristic acid in the cytosol. Lysophospholipase L1 (2-acylglycerophosphoglycerol, n-C14:0) (periplasm) (EC 3.1.1.5), encoded by peg.3791.
- H2O + Glycerophosphoglycerol <-> Glycerol-3-phosphate + Glycerol in the cytosol. Glycerophosphodiester phosphodiesterase (Glycerophosphoglycerol) (EC 3.1.4.46), encoded by peg.495.
- Glycerol-3-phosphate + Tetradecenoyl-ACP -> ACP + 1-tetradec-7-enoyl-sn-glycerol 3-phosphate in the cytosol. glycerol-3-phosphate acyltransferase (C14:1) (EC 2.3.1.15), encoded by peg.3252.
- Isobutyryl-CoA + ACP <-> CoA + isobutyryl-ACP in the cytosol. 2-methylpropionyl-CoA:[acyl-carrier-protein] transferase (EC 2.3.1.0), encoded by peg.1841.
- H+ + Malonyl-acyl-carrierprotein- + isobutyryl-ACP -> CO2 + ACP + 4-methyl-3-oxo-pentanoyl-ACP in the cytosol. 2-methylpropionyl-ACP:malonyl-[acyl-carrier-protein] C-acyltransferase (decarboxylating) (EC 2.3.1.0), encoded by (peg.1710 and peg.2075) or (peg.1844 and peg.2075).
- 2-Methylbutyryl-CoA + ACP <-> CoA + 2-methylbutyryl-ACP in the cytosol. 2-methylbutanoyl-CoA:[acyl-carrier-protein] transferase (EC 2.3.1.0), encoded by peg.1841.
- H+ + Malonyl-acyl-carrierprotein- + 2-methylbutyryl-ACP -> CO2 + ACP + 4-methyl-3-oxo-hexanoyl-ACP in the cytosol. 4-methyl-3-oxo-hexanoyl-ACP:malonyl-[acyl-carrier-protein] C-acyltransferase (decarboxylating) (EC 2.3.1.0), encoded by (peg.1710 and peg.2075) or (peg.1844 and peg.2075).
- Isovaleryl-CoA + ACP <-> CoA + isovaleryl-ACP in the cytosol. 3-methylbutanoyl-CoA:[acyl-carrier-protein] transferase (EC 2.3.1.0), encoded by peg.1841.
- H+ + Malonyl-acyl-carrierprotein- + isovaleryl-ACP -> CO2 + ACP + 5-methyl-3-oxo-hexanoyl-ACP in the cytosol. 3-methylbutanoyl-ACP:malonyl-[acyl-carrier-protein] C-acyltransferase (decarboxylating) (EC 2.3.1.0), encoded by (peg.1710 and peg.2075) or (peg.1844 and peg.2075).
- CoA + 14-methyl-pentadecanoyl-ACP <-> fa6coa + ACP in the cytosol. 14-methyl-pentadecanoyl-ACP:[acyl-carrier-protein] transferase (EC 2.3.1.0), encoded by peg.1841.
- fa6coa + 1-isohexadecanoyl-sn-glycerol 3-phosphate -> CoA + 1,2-diisohexadecanoyl-sn-glycerol 3-phosphate in the cytosol. isohexadecanoyl-1-acylglycerol-3-phosphate O-acyltransferase (EC 2.3.1.51), encoded by (peg.4002) or (peg.4017).
- CTP + 1,2-diisohexadecanoyl-sn-glycerol 3-phosphate <-> PPi + CDP-1,2-diisohexadecanoylglycerol in the cytosol. isohexadecanoyl-phosphatidate cytidylyltransferase (EC 2.7.7.41), encoded by peg.2193.
- Glycerol-3-phosphate + CDP-1,2-diisohexadecanoylglycerol <-> CMP + Diisohexadecanoylphosphatidylglycerophosphate in the cytosol. isohexadecanoyl-CDPdiacylglycerol:sn-glycerol-3-phosphate 3-phosphatidyltransferase (EC 2.7.8.5), encoded by peg.3399.
- H2O + Diisohexadecanoylphosphatidylglycerophosphate -> Phosphate + H+ + Diisohexadecanoylphosphatidylglycerol in the cytosol. isohexadecanoyl-Phosphatidylglycerophosphate phosphohydrolase (EC 3.1.3.27), encoded by peg.2250.
- L-Serine + CDP-1,2-diisohexadecanoylglycerol -> CMP + H+ + Diisohexadecanoylphosphatidylserine in the cytosol. isohexadecanoyl-CDPdiacylglycerol-serine O-phosphatidyltransferase (EC 2.7.8.8), encoded by peg.570.
- 2 H+ + Diisohexadecanoylphosphatidylserine <-> CO2 + Diisohexadecanoylphosphatidylethanolamine in the cytosol. isohexadecanoyl-phosphatidylserine decarboxylase (EC 4.1.1.65), encoded by peg.571.
- Glycerol-3-phosphate + fa6coa -> CoA + 1-isohexadecanoyl-sn-glycerol 3-phosphate in the cytosol. isohexadecanoyl-glycerol-3-phosphate O-acyltransferase (EC 2.3.1.15), encoded by peg.3252.
- CoA + 12-methyl-tridecanoyl-ACP <-> fa1coa + ACP in the cytosol. 12-methyl-tridecanoyl-ACP:[acyl-carrier-protein] transferase (EC 2.3.1.0), encoded by peg.1841.
- Glycerol-3-phosphate + fa1coa -> CoA + 1-isotetradecanoyl-sn-glycerol 3-phosphate in the cytosol. isotetradecanoyl-glycerol-3-phosphate O-acyltransferase (EC 2.3.1.15), encoded by peg.3252.
- fa1coa + 1-isotetradecanoyl-sn-glycerol 3-phosphate -> CoA + 1,2-diisotetradecanoyl-sn-glycerol 3-phosphate in the cytosol. isotetradecanoyl-1-acylglycerol-3-phosphate O-acyltransferase (EC 2.3.1.51), encoded by (peg.4002) or (peg.4017).
- CTP + 1,2-diisotetradecanoyl-sn-glycerol 3-phosphate <-> PPi + CDP-1,2-diisotetradecanoylglycerol in the cytosol. isotetradecanoyl-phosphatidate cytidylyltransferase (EC 2.7.7.41), encoded by peg.2193.
- L-Serine + CDP-1,2-diisotetradecanoylglycerol -> CMP + H+ + Diisotetradecanoylphosphatidylserine in the cytosol. isotetradecanoyl-CDPdiacylglycerol-serine O-phosphatidyltransferase (EC 2.7.8.8), encoded by peg.570.
- 2 H+ + Diisotetradecanoylphosphatidylserine <-> CO2 + Diisotetradecanoylphosphatidylethanolamine in the cytosol. isotetradecanoyl-phosphatidylserine decarboxylase (EC 4.1.1.65), encoded by peg.571.
- Glycerol-3-phosphate + CDP-1,2-diisotetradecanoylglycerol <-> CMP + Diisotetradecanoylphosphatidylglycerophosphate in the cytosol. isotetradecanoyl-CDPdiacylglycerol:sn-glycerol-3-phosphate 3-phosphatidyltransferase (EC 2.7.8.5), encoded by peg.3399.
- H2O + Diisotetradecanoylphosphatidylglycerophosphate -> Phosphate + H+ + Diisotetradecanoylphosphatidylglycerol in the cytosol. isotetradecanoyl-Phosphatidylglycerophosphate phosphohydrolase (EC 3.1.3.27), encoded by peg.2250.
- CoA + Myristoyl-ACP <-> Myristoyl-CoA + ACP in the cytosol. tetradecanoyl-ACP:[acyl-carrier-protein] transferase (EC 2.3.1.1), encoded by peg.1841.
- Glycerol-3-phosphate + Myristoyl-CoA -> CoA + 1-tetradecanoyl-sn-glycerol 3-phosphate in the cytosol. myristoyl-glycerol-3-phosphate O-acyltransferase (EC 2.3.1.15), encoded by peg.3252.
- H2O + 1-tetradecanoyl-sn-glycerol 3-phosphate <-> H+ + Glycerol-3-phosphate + Myristic acid in the cytosol. Lysophospholipase L1 (2-acylglycerophosphotidate, n-C14:0) (periplasm) (EC 3.1.1.5), encoded by peg.3791.
- Glycerol-3-phosphate + Dodecanoyl-ACP -> ACP + 1-dodecanoyl-sn-glycerol 3-phosphate in the cytosol. glycerol-3-phosphate acyltransferase (C12:0) (EC 2.3.1.15), encoded by peg.3252.
- CoA + hexadecanoyl-acp <-> Palmitoyl-CoA + ACP in the cytosol. hexadecanoyl-ACP:[acyl-carrier-protein] transferase (EC 2.3.1.2), encoded by peg.1841.
- Glycerol-3-phosphate + Palmitoyl-CoA -> CoA + 1-hexadecanoyl-sn-glycerol 3-phosphate in the cytosol. palmitoyl-glycerol-3-phosphate O-acyltransferase (EC 2.3.1.15), encoded by peg.3252.
- H2O + 1-hexadecanoyl-sn-glycerol 3-phosphate <-> H+ + Glycerol-3-phosphate + Palmitate in the cytosol. Lysophospholipase L1 (2-acylglycerophosphotidate, n-C16:0) (periplasm) (EC 3.1.1.5), encoded by peg.3791.
- Glycerol-3-phosphate + CDP-1,2-dihexadec-9-enoylglycerol <-> CMP + Phosphatidylglycerophosphate dihexadec-9-enoyl in the cytosol. Phosphatidylglycerol synthase (n-C16:1) (EC 2.7.8.5), encoded by peg.3399.
- H2O + Phosphatidylglycerophosphate dihexadec-9-enoyl -> Phosphate + H+ + Phosphatidylglycerol dihexadec-9-enoyl in the cytosol. phosphatidylglycerol phosphate phosphatase (n-C16:1) (EC 3.1.3.27), encoded by peg.2250.
- H2O + 1-hexadec-9-enoyl-sn-glycerol 3-phosphate <-> H+ + Glycerol-3-phosphate + hexadecenoate in the cytosol. Lysophospholipase L1 (2-acylglycerophosphotidate, n-C16:1) (periplasm) (EC 3.1.1.5), encoded by peg.3791.
- Glycerol-3-phosphate + fa4coa -> CoA + 1-anteisopentadecanoyl-sn-glycerol 3-phosphate in the cytosol. anteisopentadecanoyl-glycerol-3-phosphate O-acyltransferase (EC 2.3.1.15), encoded by peg.3252.
- fa4coa + 1-anteisopentadecanoyl-sn-glycerol 3-phosphate -> CoA + 1,2-dianteisopentadecanoyl-sn-glycerol 3-phosphate in the cytosol. anteisopentadecanoyl-1-acylglycerol-3-phosphate O-acyltransferase (EC 2.3.1.51), encoded by (peg.4002) or (peg.4017).
- CTP + 1,2-dianteisopentadecanoyl-sn-glycerol 3-phosphate <-> PPi + CDP-1,2-dianteisopentadecanoylglycerol in the cytosol. anteisopentadecanoyl-phosphatidate cytidylyltransferase (EC 2.7.7.41), encoded by peg.2193.
- L-Serine + CDP-1,2-dianteisopentadecanoylglycerol -> CMP + H+ + Dianteisopentadecanoylphosphatidylserine in the cytosol. anteisopentadecanoyl-CDPdiacylglycerol-serine O-phosphatidyltransferase (EC 2.7.8.8), encoded by peg.570.
- 2 H+ + Dianteisopentadecanoylphosphatidylserine <-> CO2 + Dianteisopentadecanoylphosphatidylethanolamine in the cytosol. anteisopentadecanoyl-phosphatidylserine decarboxylase (EC 4.1.1.65), encoded by peg.571.
- Glycerol-3-phosphate + CDP-1,2-dianteisopentadecanoylglycerol <-> CMP + Dianteisopentadecanoylphosphatidylglycerophosphate in the cytosol. anteisopentadecanoyl-CDPdiacylglycerol:sn-glycerol-3-phosphate 3-phosphatidyltransferase (EC 2.7.8.5), encoded by peg.3399.
- H2O + Dianteisopentadecanoylphosphatidylglycerophosphate -> Phosphate + H+ + Dianteisopentadecanoylphosphatidylglycerol in the cytosol. anteisopentadecanoyl-Phosphatidylglycerophosphate phosphohydrolase (EC 3.1.3.27), encoded by peg.2250.
- H2O + 2-octadec-11-enoyl-sn-glycerol 3-phosphate <-> H+ + Glycerol-3-phosphate + octadecenoate in the cytosol. Lysophospholipase L2 (2-acylglycerophosphotidate, n-C18:1) (EC 3.1.1.5), encoded by peg.3791.
- H2O + 2-tetradec-7-enoyl-sn-glycerol 3-phosphate <-> H+ + Glycerol-3-phosphate + tetradecenoate in the cytosol. Lysophospholipase L2 (2-acylglycerophosphotidate, n-C14:1) (EC 3.1.1.5), encoded by peg.3791.
- Glycerol-3-phosphate + CDP-1,2-dioctadecanoylglycerol <-> CMP + Phosphatidylglycerophosphate dioctadecanoyl in the cytosol. Phosphatidylglycerol synthase (n-C18:0) (EC 2.7.8.5), encoded by peg.3399.
- H2O + Phosphatidylglycerophosphate dioctadecanoyl -> Phosphate + H+ + Phosphatidylglycerol dioctadecanoyl in the cytosol. phosphatidylglycerol phosphate phosphatase (n-C18:0) (EC 3.1.3.27), encoded by peg.2250.
- Glycerol-3-phosphate + Octadecanoyl-ACP -> ACP + 1-octadecanoyl-sn-glycerol 3-phosphate in the cytosol. glycerol-3-phosphate acyltransferase (C18:0) (EC 2.3.1.15), encoded by peg.3252.
- CoA + 13-methyl-tetra-decanoyl-ACP <-> fa3coa + ACP in the cytosol. 13-methyl-tetra-decanoyl-ACP:[acyl-carrier-protein] transferase (EC 2.3.1.0), encoded by peg.1841.
- fa3coa + 1-isopentadecanoyl-sn-glycerol 3-phosphate -> CoA + 1,2-diisopentadecanoyl-sn-glycerol 3-phosphate in the cytosol. isopentadecanoyl-1-acylglycerol-3-phosphate O-acyltransferase (EC 2.3.1.51), encoded by (peg.4002) or (peg.4017).
- CTP + 1,2-diisopentadecanoyl-sn-glycerol 3-phosphate <-> PPi + CDP-1,2-diisopentadecanoylglycerol in the cytosol. isopentadecanoyl-phosphatidate cytidylyltransferase (EC 2.7.7.41), encoded by peg.2193.
- Glycerol-3-phosphate + CDP-1,2-diisopentadecanoylglycerol <-> CMP + Diisopentadecanoylphosphatidylglycerophosphate in the cytosol. isopentadecanoyl-CDPdiacylglycerol:sn-glycerol-3-phosphate 3-phosphatidyltransferase (EC 2.7.8.5), encoded by peg.3399.
- H2O + Diisopentadecanoylphosphatidylglycerophosphate -> Phosphate + H+ + Diisopentadecanoylphosphatidylglycerol in the cytosol. isopentadecanoyl-Phosphatidylglycerophosphate phosphohydrolase (EC 3.1.3.27), encoded by peg.2250.
- L-Serine + CDP-1,2-diisopentadecanoylglycerol -> CMP + H+ + Diisopentadecanoylphosphatidylserine in the cytosol. isopentadecanoyl-CDPdiacylglycerol-serine O-phosphatidyltransferase (EC 2.7.8.8), encoded by peg.570.
- 2 H+ + Diisopentadecanoylphosphatidylserine <-> CO2 + Diisopentadecanoylphosphatidylethanolamine in the cytosol. isopentadecanoyl-phosphatidylserine decarboxylase (EC 4.1.1.65), encoded by peg.571.
- Glycerol-3-phosphate + fa3coa -> CoA + 1-isopentadecanoyl-sn-glycerol 3-phosphate in the cytosol. isopentadecanoyl-glycerol-3-phosphate O-acyltransferase (EC 2.3.1.15), encoded by peg.3252.
- CoA + 14-methyl-hexa-decanoyl-ACP <-> fa12coa + ACP in the cytosol. 14-methyl-hexa-decanoyl-ACP:[acyl-carrier-protein] transferase (EC 2.3.1.0), encoded by peg.1841.
- fa12coa + 1-anteisoheptadecanoyl-sn-glycerol 3-phosphate -> CoA + 1,2-dianteisoheptadecanoyl-sn-glycerol 3-phosphate in the cytosol. anteisoheptadecanoyl-1-acylglycerol-3-phosphate O-acyltransferase (EC 2.3.1.51), encoded by (peg.4002) or (peg.4017).
- CTP + 1,2-dianteisoheptadecanoyl-sn-glycerol 3-phosphate <-> PPi + CDP-1,2-dianteisoheptadecanoylglycerol in the cytosol. anteisoheptadecanoyl-phosphatidate cytidylyltransferase (EC 2.7.7.41), encoded by peg.2193.
- L-Serine + CDP-1,2-dianteisoheptadecanoylglycerol -> CMP + H+ + Dianteisoheptadecanoylphosphatidylserine in the cytosol. anteisoheptadecanoyl-CDPdiacylglycerol-serine O-phosphatidyltransferase (EC 2.7.8.8), encoded by peg.570.
- 2 H+ + Dianteisoheptadecanoylphosphatidylserine <-> CO2 + Dianteisoheptadecanoylphosphatidylethanolamine in the cytosol. anteisoheptadecanoyl-phosphatidylserine decarboxylase (EC 4.1.1.65), encoded by peg.571.
- Glycerol-3-phosphate + CDP-1,2-dianteisoheptadecanoylglycerol <-> CMP + Dianteisoheptadecanoylphosphatidylglycerophosphate in the cytosol. anteisoheptadecanoyl-CDPdiacylglycerol:sn-glycerol-3-phosphate 3-phosphatidyltransferase (EC 2.7.8.5), encoded by peg.3399.
- H2O + Dianteisoheptadecanoylphosphatidylglycerophosphate -> Phosphate + H+ + Dianteisoheptadecanoylphosphatidylglycerol in the cytosol. anteisoheptadecanoyl-Phosphatidylglycerophosphate phosphohydrolase (EC 3.1.3.27), encoded by peg.2250.
- Glycerol-3-phosphate + fa12coa -> CoA + 1-anteisoheptadecanoyl-sn-glycerol 3-phosphate in the cytosol. anteisoheptadecanoyl-glycerol-3-phosphate O-acyltransferase (EC 2.3.1.15), encoded by peg.3252.
- CoA + 12-methyl-tetra-decanoyl-ACP <-> fa4coa + ACP in the cytosol. 12-methyl-tetra-decanoyl-ACP:[acyl-carrier-protein] transferase (EC 2.3.1.0), encoded by peg.1841.
- CoA + 15-methyl-hexa-decanoyl-ACP <-> fa11coa + ACP in the cytosol. 15-methyl-hexa-decanoyl-ACP:[acyl-carrier-protein] transferase (EC 2.3.1.0), encoded by peg.1841.
- fa11coa + 1-isoheptadecanoyl-sn-glycerol 3-phosphate -> CoA + 1,2-diisoheptadecanoyl-sn-glycerol 3-phosphate in the cytosol. isoheptadecanoyl-1-acylglycerol-3-phosphate O-acyltransferase (EC 2.3.1.51), encoded by (peg.4002) or (peg.4017).
- CTP + 1,2-diisoheptadecanoyl-sn-glycerol 3-phosphate <-> PPi + CDP-1,2-diisoheptadecanoylglycerol in the cytosol. isoheptadecanoyl-phosphatidate cytidylyltransferase (EC 2.7.7.41), encoded by peg.2193.
- Glycerol-3-phosphate + CDP-1,2-diisoheptadecanoylglycerol <-> CMP + Diisoheptadecanoylphosphatidylglycerophosphate in the cytosol. isoheptadecanoyl-CDPdiacylglycerol:sn-glycerol-3-phosphate 3-phosphatidyltransferase (EC 2.7.8.5), encoded by peg.3399.
- H2O + Diisoheptadecanoylphosphatidylglycerophosphate -> Phosphate + H+ + Diisoheptadecanoylphosphatidylglycerol in the cytosol. isoheptadecanoyl-Phosphatidylglycerophosphate phosphohydrolase (EC 3.1.3.27), encoded by peg.2250.
- L-Serine + CDP-1,2-diisoheptadecanoylglycerol -> CMP + H+ + Diisoheptadecanoylphosphatidylserine in the cytosol. isoheptadecanoyl-CDPdiacylglycerol-serine O-phosphatidyltransferase (EC 2.7.8.8), encoded by peg.570.
- 2 H+ + Diisoheptadecanoylphosphatidylserine <-> CO2 + Diisoheptadecanoylphosphatidylethanolamine in the cytosol. isoheptadecanoyl-phosphatidylserine decarboxylase (EC 4.1.1.65), encoded by peg.571.
- Glycerol-3-phosphate + fa11coa -> CoA + 1-isoheptadecanoyl-sn-glycerol 3-phosphate in the cytosol. isoheptadecanoyl-glycerol-3-phosphate O-acyltransferase (EC 2.3.1.15), encoded by peg.3252.
- CoA + Octodecanoyl-ACP <-> strcoa + ACP in the cytosol. stearyl-ACP:[acyl-carrier-protein] transferase (EC 2.3.1.3), encoded by peg.1841.
- strcoa + 1-octadecanoyl-sn-glycerol 3-phosphate -> CoA + 1,2-dioctadecanoyl-sn-glycerol 3-phosphate in the cytosol. stearoyl-1-acylglycerol-3-phosphate O-acyltransferase (EC 2.3.1.51), encoded by (peg.4002) or (peg.4017).
- CTP + 1,2-dioctadecanoyl-sn-glycerol 3-phosphate <-> PPi + CDP-1,2-dioctadecanoylglycerol in the cytosol. CDP-diacylglycerol synthetase (n-C18:0) (EC 2.7.7.41), encoded by peg.2193.
- L-Serine + CDP-1,2-dioctadecanoylglycerol -> CMP + H+ + phosphatidylserine dioctadecanoyl in the cytosol. Phosphatidylserine syntase (n-C18:0) (EC 2.7.8.8), encoded by peg.570.
- 2 H+ + phosphatidylserine dioctadecanoyl <-> CO2 + phosphatidylethanolamine dioctadecanoyl in the cytosol. Phosphatidylserine decarboxylase (n-C18:0) (EC 4.1.1.65), encoded by peg.571.
- Glycerol-3-phosphate + strcoa -> CoA + 1-octadecanoyl-sn-glycerol 3-phosphate in the cytosol. stearoyl-glycerol-3-phosphate O-acyltransferase (EC 2.3.1.15), encoded by peg.3252.
- Octadecanoyl-ACP + 1-octadecanoyl-sn-glycerol 3-phosphate -> ACP + 1,2-dioctadecanoyl-sn-glycerol 3-phosphate in the cytosol. 1-octadecanoyl-sn-glycerol 3-phosphate O-acyltransferase (n-C18:0) (EC 2.3.1.51), encoded by (peg.4002) or (peg.4017).
- H2O + 1-octadecanoyl-sn-glycerol 3-phosphate <-> H+ + Glycerol-3-phosphate + ocdca in the cytosol. Lysophospholipase L1 (2-acylglycerophosphotidate, n-C18:0) (periplasm) (EC 3.1.1.5), encoded by peg.3791.
- Glycerol-3-phosphate + Myristoyl-ACP -> ACP + 1-tetradecanoyl-sn-glycerol 3-phosphate in the cytosol. glycerol-3-phosphate acyltransferase (C14:0) (EC 2.3.1.15), encoded by peg.3252.
- Myristoyl-ACP + 1-tetradecanoyl-sn-glycerol 3-phosphate -> ACP + 1,2-ditetradecanoyl-sn-glycerol 3-phosphate in the cytosol. 1-tetradecanoyl-sn-glycerol 3-phosphate O-acyltransferase (n-C14:0) (EC 2.3.1.51), encoded by (peg.4002) or (peg.4017).
- CTP + 1,2-ditetradecanoyl-sn-glycerol 3-phosphate <-> PPi + CDP-1,2-ditetradecanoylglycerol in the cytosol. CDP-diacylglycerol synthetase (n-C14:0) (EC 2.7.7.41), encoded by peg.2193.
- L-Serine + CDP-1,2-ditetradecanoylglycerol -> CMP + H+ + phosphatidylserine ditetradecanoyl in the cytosol. Phosphatidylserine syntase (n-C14:0) (EC 2.7.8.8), encoded by peg.570.
- 2 H+ + phosphatidylserine ditetradecanoyl <-> CO2 + phosphatidylethanolamine ditetradecanoyl in the cytosol. Phosphatidylserine decarboxylase (n-C14:0) (EC 4.1.1.65), encoded by peg.571.
- Glycerol-3-phosphate + CDP-1,2-ditetradecanoylglycerol <-> CMP + Phosphatidylglycerophosphate ditetradecanoyl in the cytosol. Phosphatidylglycerol synthase (n-C14:0) (EC 2.7.8.5), encoded by peg.3399.
- H2O + Phosphatidylglycerophosphate ditetradecanoyl -> Phosphate + H+ + Phosphatidylglycerol ditetradecanoyl in the cytosol. phosphatidylglycerol phosphate phosphatase (n-C14:0) (EC 3.1.3.27), encoded by peg.2250.
- Myristoyl-CoA + 1-tetradecanoyl-sn-glycerol 3-phosphate -> CoA + 1,2-ditetradecanoyl-sn-glycerol 3-phosphate in the cytosol. myristoyl-1-acylglycerol-3-phosphate O-acyltransferase (EC 2.3.1.51), encoded by (peg.4002) or (peg.4017).
- H2O + 2-tetradecanoyl-sn-glycerol 3-phosphate <-> H+ + Glycerol-3-phosphate + Myristic acid in the cytosol. Lysophospholipase L2 (2-acylglycerophosphotidate, n-C14:0) (EC 3.1.1.5), encoded by peg.3791.
- Glycerol-3-phosphate + CDP-1,2-dioctadec-11-enoylglycerol <-> CMP + Phosphatidylglycerophosphate dioctadec-11-enoyl in the cytosol. Phosphatidylglycerol synthase (n-C18:1) (EC 2.7.8.5), encoded by peg.3399.
- H2O + Phosphatidylglycerophosphate dioctadec-11-enoyl -> Phosphate + H+ + Phosphatidylglycerol dioctadec-11-enoyl in the cytosol. phosphatidylglycerol phosphate phosphatase (n-C18:1) (EC 3.1.3.27), encoded by peg.2250.
- H2O + 2-dodecanoyl-sn-glycerol 3-phosphate <-> H+ + Glycerol-3-phosphate + ddca in the cytosol. Lysophospholipase L2 (2-acylglycerophosphotidate, n-C12:0) (EC 3.1.1.5), encoded by peg.3791.
- Glycerol-3-phosphate + CDP-1,2-didodecanoylglycerol <-> CMP + Phosphatidylglycerophosphate didodecanoyl in the cytosol. Phosphatidylglycerol synthase (n-C12:0) (EC 2.7.8.5), encoded by peg.3399.
- H2O + Phosphatidylglycerophosphate didodecanoyl -> Phosphate + H+ + Phosphatidylglycerol didodecanoyl in the cytosol. phosphatidylglycerol phosphate phosphatase (n-C14:0) (EC 3.1.3.27), encoded by peg.2250.
- H2O + 1-tetradec-7-enoyl-sn-glycerol 3-phosphate <-> H+ + Glycerol-3-phosphate + tetradecenoate in the cytosol. Lysophospholipase L1 (2-acylglycerophosphotidate, n-C14:1) (periplasm) (EC 3.1.1.5), encoded by peg.3791.
- Glycerol-3-phosphate + Hexadecenoyl-ACP -> ACP + 1-hexadec-9-enoyl-sn-glycerol 3-phosphate in the cytosol. glycerol-3-phosphate acyltransferase (C16:1) (EC 2.3.1.15), encoded by peg.3252.
- Hexadecenoyl-ACP + 1-hexadec-9-enoyl-sn-glycerol 3-phosphate -> ACP + 1,2-dihexadec-9-enoyl-sn-glycerol 3-phosphate in the cytosol. 1-hexadec-7-enoyl-sn-glycerol 3-phosphate O-acyltransferase (n-C16:1) (EC 2.3.1.51), encoded by (peg.4002) or (peg.4017).
- CTP + 1,2-dihexadec-9-enoyl-sn-glycerol 3-phosphate <-> PPi + CDP-1,2-dihexadec-9-enoylglycerol in the cytosol. CDP-diacylglycerol synthetase (n-C16:1) (EC 2.7.7.41), encoded by peg.2193.
- L-Serine + CDP-1,2-dihexadec-9-enoylglycerol -> CMP + H+ + phosphatidylserine dihexadec-9-enoyl in the cytosol. Phosphatidylserine syntase (n-C16:1) (EC 2.7.8.8), encoded by peg.570.
- 2 H+ + phosphatidylserine dihexadec-9-enoyl <-> CO2 + phosphatidylethanolamine dihexadec-9enoyl in the cytosol. Phosphatidylserine decarboxylase (n-C16:1) (EC 4.1.1.65), encoded by peg.571.
- H2O + 2-hexadec-9-enoyl-sn-glycerol 3-phosphate <-> H+ + Glycerol-3-phosphate + hexadecenoate in the cytosol. Lysophospholipase L2 (2-acylglycerophosphotidate, n-C16:1) (EC 3.1.1.5), encoded by peg.3791.
- H2O + 1-dodecanoyl-sn-glycerol 3-phosphate <-> H+ + Glycerol-3-phosphate + ddca in the cytosol. Lysophospholipase L1 (2-acylglycerophosphotidate, n-C12:0) (periplasm) (EC 3.1.1.5), encoded by peg.3791.
- H2O + 1-octadec-11-enoyl-sn-glycerol 3-phosphate <-> H+ + Glycerol-3-phosphate + octadecenoate in the cytosol. Lysophospholipase L1 (2-acylglycerophosphotidate, n-C18:1) (periplasm) (EC 3.1.1.5), encoded by peg.3791.
- Glycerol-3-phosphate + CDP-1,2-ditetradec-7-enoylglycerol <-> CMP + Phosphatidylglycerophosphate ditetradec-7-enoyl in the cytosol. Phosphatidylglycerol synthase (n-C14:1) (EC 2.7.8.5), encoded by peg.3399.
- H2O + Phosphatidylglycerophosphate ditetradec-7-enoyl -> Phosphate + H+ + Phosphatidylglycerol ditetradec-7-enoyl in the cytosol. phosphatidylglycerol phosphate phosphatase (n-C14:1) (EC 3.1.3.27), encoded by peg.2250.
- Glycerol-3-phosphate + Octadecenoyl-ACP -> ACP + 1-octadec-11-enoyl-sn-glycerol 3-phosphate in the cytosol. glycerol-3-phosphate acyltransferase (C18:1) (EC 2.3.1.15), encoded by peg.3252.
- Octadecenoyl-ACP + 1-octadec-11-enoyl-sn-glycerol 3-phosphate -> ACP + 1,2-dioctadec-11-enoyl-sn-glycerol 3-phosphate in the cytosol. 1-octadec-7-enoyl-sn-glycerol 3-phosphate O-acyltransferase (n-C18:1) (EC 2.3.1.51), encoded by (peg.4002) or (peg.4017).
- CTP + 1,2-dioctadec-11-enoyl-sn-glycerol 3-phosphate <-> PPi + CDP-1,2-dioctadec-11-enoylglycerol in the cytosol. CDP-diacylglycerol synthetase (n-C18:1) (EC 2.7.7.41), encoded by peg.2193.
- L-Serine + CDP-1,2-dioctadec-11-enoylglycerol -> CMP + H+ + phosphatidylserine dioctadec-11-enoyl in the cytosol. Phosphatidylserine syntase (n-C18:1) (EC 2.7.8.8), encoded by peg.570.
- 2 H+ + phosphatidylserine dioctadec-11-enoyl <-> CO2 + phosphatidylethanolamine dioctadec-11-enoyl in the cytosol. Phosphatidylserine decarboxylase (n-C18:1) (EC 4.1.1.65), encoded by peg.571.
- H2O + 2-octadecanoyl-sn-glycerol 3-phosphate <-> H+ + Glycerol-3-phosphate + ocdca in the cytosol. Lysophospholipase L2 (2-acylglycerophosphotidate, n-C18:0) (EC 3.1.1.5), encoded by peg.3791.
- Glycerol-3-phosphate + Palmitoyl-ACP -> ACP + 1-hexadecanoyl-sn-glycerol 3-phosphate in the cytosol. glycerol-3-phosphate acyltransferase (C16:0) (EC 2.3.1.15), encoded by peg.3252.
- Palmitoyl-CoA + 1-hexadecanoyl-sn-glycerol 3-phosphate -> CoA + 1,2-dihexadecanoyl-sn-glycerol 3-phosphate in the cytosol. palmitoyl-1-acylglycerol-3-phosphate O-acyltransferase (EC 2.3.1.51), encoded by (peg.4002) or (peg.4017).
- CTP + 1,2-dihexadecanoyl-sn-glycerol 3-phosphate <-> PPi + CDP-1,2-dihexadecanoylglycerol in the cytosol. CDP-diacylglycerol synthetase (n-C16:0) (EC 2.7.7.41), encoded by peg.2193.
- L-Serine + CDP-1,2-dihexadecanoylglycerol -> CMP + H+ + phosphatidylserine dihexadecanoyl in the cytosol. Phosphatidylserine syntase (n-C16:0) (EC 2.7.8.8), encoded by peg.570.
- 2 H+ + phosphatidylserine dihexadecanoyl <-> CO2 + phosphatidylethanolamine dihexadecanoyl in the cytosol. Phosphatidylserine decarboxylase (n-C16:0) (EC 4.1.1.65), encoded by peg.571.
- Glycerol-3-phosphate + CDP-1,2-dihexadecanoylglycerol <-> CMP + Phosphatidylglycerophosphate dihexadecanoyl in the cytosol. Phosphatidylglycerol synthase (n-C16:0) (EC 2.7.8.5), encoded by peg.3399.
- H2O + Phosphatidylglycerophosphate dihexadecanoyl -> Phosphate + H+ + Phosphatidylglycerol dihexadecanoyl in the cytosol. phosphatidylglycerol phosphate phosphatase (n-C16:0) (EC 3.1.3.27), encoded by peg.2250.
- Palmitoyl-ACP + 1-hexadecanoyl-sn-glycerol 3-phosphate -> ACP + 1,2-dihexadecanoyl-sn-glycerol 3-phosphate in the cytosol. 1-hexadecanoyl-sn-glycerol 3-phosphate O-acyltransferase (n-C16:0) (EC 2.3.1.51), encoded by (peg.4002) or (peg.4017).
- H2O + 2-hexadecanoyl-sn-glycerol 3-phosphate <-> H+ + Glycerol-3-phosphate + Palmitate in the cytosol. Lysophospholipase L2 (2-acylglycerophosphotidate, n-C16:0) (EC 3.1.1.5), encoded by peg.3791.
- H2O + 1-Acyl-sn-glycero-3-phosphoethanolamine hexadecanoyl <-> H+ + Palmitate + Glycerophosphoethanolamine in the cytosol. Lysophospholipase L1 (2-acylglycerophosphoethanolamine, n-C16:0) (periplasm) (EC 3.1.1.5), encoded by peg.3791.